Drug metabolism - cytochrome P450 in Streptococcus sp. HSISS1
Subsystem of 1316410.3 (emmamglass/Bacterial_Pathogens_GENRE_Database), a genome-scale metabolic model of Streptococcus sp. HSISS1. It holds 4 reactions and 6 genes.
The model file names no subsystems; reactions are grouped by the subsystem or pathway that their identifiers have in BiGG, VMH, KEGG or MetaCyc, so a group may be only a fragment of its pathway.
Identifiers like stj:SALIVA_1195 are KEGG genes, often of other species, which seem to stand in for this genome's matching genes.

1. 2-phenyl-1,3-propanediol monocarbamate:NAD+ oxidoreductase (rxn11834_c), EC 1.1.1.1
   2-Phenyl-1,3-propanediol monocarbamate + NAD <=> 3-Carbamoyl-2-phenylpropionaldehyde + NADH + H+  (cytosol)
   Genes: stj:SALIVA_1195 or ssah:HSISS4_01053 or lpl:lp_0082 or ste:STER_0949

2. 4-hydroxy-5-phenyltetrahydro-1,3-oxazin-2-one:NAD+ oxidoreductase (rxn11838_c), EC 1.1.1.1
   4-Hydroxy-5-phenyltetrahydro-1,3-oxazin-2-one + NAD => 5-Phenyl-1,3-oxazinane-2,4-dione + NADH + H+  (cytosol)
   Genes: stj:SALIVA_1195 or ssah:HSISS4_01053 or lpl:lp_0082 or ste:STER_0949

3. alcophosphamide:NAD+ oxidoreductase (rxn11809_c), EC 1.1.1.1
   Aldophosphamide + NADH + H+ <=> Alcophosphamide + NAD  (cytosol)
   Genes: stj:SALIVA_1195 or ssah:HSISS4_01053 or lpl:lp_0082 or ste:STER_0949

4. 4-Glutathionyl Cyclophosphamide Hydrolase (rxn11808_c), EC 2.5.1.18
   GSH + Aldophosphamide <=> 4-Glutathionyl cyclophosphamide + H2O  (cytosol)
   Genes: sar:SAR0971 or sjp:SJA_C1-19860

Genes: stj:SALIVA_1195, ssah:HSISS4_01053, lpl:lp_0082, ste:STER_0949, sar:SAR0971, sjp:SJA_C1-19860